One subsystem of KBase model GCF_000152825.2, a genome-scale metabolic model of Parvularcula bermudensis HTCC2503: 5 reactions and 6 genes.
The model file names no subsystems; reactions are grouped by the subsystem or pathway that their identifiers have in BiGG, VMH, KEGG or MetaCyc, so a group may be only a fragment of its pathway.

reaction | equation | compartment | EC | gene rule | PMID
nitrite transport in via proton symport, reversible | H+ [extracellular space] + Nitrite [extracellular space] <=> H+ [cytosol] + Nitrite [cytosol] | several | - | PB2503_RS13065 | -
Cadmium-translocating P-type ATPase | H2O [cytosol] + ATP [cytosol] + Cd2+ [cytosol] => ADP [cytosol] + Phosphate [cytosol] + H+ [cytosol] + Cd2+ [extracellular space] | several | 3.6.3.3, 3.6.3.46, 3.A.3.-.- | PB2503_RS13225 and PB2503_RS11740 and PB2503_RS13265 and PB2503_RS11785 | -
phosphate-transporting ATPase | H2O [cytosol] + ATP [cytosol] + Phosphate [extracellular space] <=> ADP [cytosol] + 2 Phosphate [cytosol] + H+ [cytosol] | several | 3.6.3.27, 3.A.1.7.-, 7.3.2.1 | PB2503_RS01590 | -
ATP phosphohydrolase (ferric-ion-transporting) | H2O [cytosol] + ATP [cytosol] + fe3 [extracellular space] => ADP [cytosol] + Phosphate [cytosol] + H+ [cytosol] + fe3 [cytosol] | several | 3.6.3.30, 7.2.2.e | - | -
Mercury (Hg+2) ABC transporter | H2O [cytosol] + ATP [cytosol] + Hg2+ [cytosol] => ADP [cytosol] + Phosphate [cytosol] + H+ [cytosol] + Hg2+ [extracellular space] | several | - | PB2503_RS13225 and PB2503_RS11740 and PB2503_RS13265 and PB2503_RS11785 | -

Genes: PB2503_RS13065, PB2503_RS13225, PB2503_RS11740, PB2503_RS13265, PB2503_RS11785, PB2503_RS01590

Subsystem: Inorganic Ion Transport and Metabolism